AGORA2 Helicobacter pylori Hp P 8b: Methane metabolism
Organism: Helicobacter pylori Hp P 8b
3 reactions and 2 genes.
Reactions are grouped by the subsystem they have in other AGORA2 strains.

1. alpha,beta-Dihydroxyethyl-TPP:formaldehyde glycolaldehydetransferase (FALDGAT)
   alpha,beta-Dihydroxyethyl-ThDP + formaldehyde <-> glycerone + H+ + Thiamine diphosphate  (cytoplasm)
   Genes: WP_001897626.1

2. D-Xylulose-5-phosphate:formaldehyde glycolaldehydetransferase (X5PGAT)
   formaldehyde + D-xylulose 5-phosphate(2-) <-> glycerone + Glyceraldehyde 3-phosphate  (cytoplasm)
   Genes: WP_001897626.1

3. 5,10-Methylenetetrahydromethanopterin: NADP+ Oxidoreductase (MTHMOR)
   5,10-Methylenetetrahydromethanopterin + NADP+ <-> 5,10-Methenyl-5,6,7,8-tetrahydromethanopterin + NADPH  (cytoplasm)
   Genes: WP_001169406.1